AGORA 1.03 Bacteroides sp. D2: Pyrimidine synthesis
Organism: Bacteroides sp. D2
15 reactions and 17 genes.

1. Carbamoyl-Phosphate Synthase (Glutamine-Hydrolysing) (CBPS), EC 6.3.5.5
   2 ATP + L-glutamine + H2O + Bicarbonate -> 2 ADP + Carbamoyl phosphate + L-glutamate(1-) + 2 H+ + phosphate  (cytosol)
   Genes: 556259.3.peg.1648 or (556259.3.peg.4175 and 556259.3.peg.4176)

2. aspartate carbamoyltransferase (ASPCT), EC 2.1.3.2
   L-aspartate(1-) + Carbamoyl phosphate -> N-Carbamoyl-L-aspartate + H+ + phosphate  (cytosol)
   Genes: 556259.3.peg.4558

3. Dihydroorotase (DHORTS), EC 3.5.2.3
   (S)-dihydroorotate + H2O <-> N-Carbamoyl-L-aspartate + H+  (cytosol)
   Genes: 556259.3.peg.626

4. CTP Synthase (Glutamine) (CTPS2), EC 6.3.4.2
   ATP + L-glutamine + H2O + UTP -> ADP + CTP + L-glutamate(1-) + 2 H+ + phosphate  (cytosol)
   Genes: 556259.3.peg.4337

5. dihydoorotic acid dehydrogenase (quinone8) (DHORD2)
   (S)-dihydroorotate + Ubiquinone-8 -> Orotate + Ubiquinol-8  (cytosol)
   Genes: 556259.3.peg.4308 and 556259.3.peg.4309

6. Orotidine-5-phosphate pyrophosphate phosphoribosyltransferase (OROTPT)
   Orotate + 5-Phospho-alpha-D-ribose 1-diphosphate -> Orotidine 5-phosphate + Diphosphate  (cytosol)
   Genes: 556259.3.peg.2548

7. Orotidine-5-Phosphate Decarboxylase (OMPDC), EC 4.1.1.23
   H+ + Orotidine 5-phosphate -> CO2 + UMP  (cytosol)
   Genes: 556259.3.peg.1297

8. dihydroorotic acid (menaquinone-8) (DHORD5)
   (S)-dihydroorotate + Menaquinone 8 -> Menaquinol 8 + Orotate  (cytosol)
   Genes: 556259.3.peg.4308 and 556259.3.peg.4309

9. Fumarate dependent DHORD (DHORDfum), EC 1.3.98.1
   (S)-dihydroorotate + Fumarate -> Orotate + Succinate  (cytosol)

10. (S)-Dihydroorotateoxygen oxidoreductase (DHORDi), EC 1.3.99.11
   (S)-dihydroorotate + O2 -> Hydrogen peroxide + Orotate  (cytosol)
   Genes: 556259.3.peg.4308 and 556259.3.peg.4309

11. Uridine Kinase (ATP:Uridine) (URIK1), EC 2.7.1.213, 2.7.1.48
   ATP + Uridine -> ADP + H+ + UMP  (cytosol)
   Genes: 556259.3.peg.4913 or 556259.3.peg.677

12. uridine kinase (GTP:Uridine) (URIK2), EC 2.7.1.48
   GTP + Uridine -> GDP + H+ + UMP  (cytosol)
   Genes: 556259.3.peg.4913 or 556259.3.peg.677

13. Urik3 (URIK3), EC 2.7.1.48
   ITP(3-) + Uridine -> H+ + IDP(3-) + UMP  (cytosol)
   Genes: 556259.3.peg.4913 or 556259.3.peg.677

14. uridine kinase (dTTP:Uridine) (URIK9)
   dTTP + Uridine -> dTDP + H+ + UMP  (cytosol)

15. yUMP synthetase (YUMPS)
   alpha-D-Ribose 5-phosphate + uracil <-> H2O + Pseudouridine 5-phosphate  (cytosol)
   Genes: (556259.3.peg.1035 and 556259.3.peg.2569 and 556259.3.peg.4398) or (556259.3.peg.1264 and 556259.3.peg.1876)